One subsystem of AGORA2 Streptococcus parasanguinis F0405, a genome-scale metabolic model of Streptococcus parasanguinis F0405, version 2.01: 4 reactions and 4 genes.

1. Dimethylallyltranstransferase, EC 2.5.1.1
   Dimethylallyl diphosphate + Isopentenyl diphosphate -> Geranyl diphosphate + Diphosphate  (cytosol)
   Genes: unknown gene and HMPREF9626_RS03400 and unknown genes
   Rhea 22411; KEGG R01658; MetaNetX MNXR97512

2. Geranyltranstransferase, EC 2.5.1.10
   Geranyl diphosphate + Isopentenyl diphosphate -> Farnesyl diphosphate + Diphosphate  (cytosol)
   Genes: (unknown gene and HMPREF9626_RS03400 and unknown genes or HMPREF9626_RS03400
   Rhea 19364; KEGG R02003; MetaNetX MNXR99634

3. Farnesyltranstransferase (Trans, Trans, Cis-Geranylgeranyl Diphosphate-Generating), EC 2.5.1.-
   Farnesyl diphosphate + Isopentenyl diphosphate -> Diphosphate + trans,trans,cis-Geranylgeranyl diphosphate  (cytosol)
   Genes: HMPREF9626_RS07495
   MetaNetX MNXR99666

4. Squalene epoxidase (nad[c])
   H+ + NADH + O2 + squalene -> (S)-2,3-epoxysqualene + H2O + NAD+  (cytosol)
   Genes: WP_037615753.1 or WP_003006336.1
   MetaNetX MNXR4898

Genes: HMPREF9626_RS03400, HMPREF9626_RS07495, WP_037615753.1, WP_003006336.1

Subsystem: Cholesterol metabolism